One subsystem of AGORA2 Leuconostoc mesenteroides ERR2221167, a genome-scale metabolic model of Leuconostoc mesenteroides ERR2221167, version 2.01: 19 reactions and 11 genes.
Reactions are grouped by the subsystem they have in other AGORA2 strains.

reaction | equation | compartment | EC | gene rule | PMID
(R)-2,3-Dihydroxy-3-methylpentanoate:NADP+ oxidoreductase | (R)-2,3-Dihydroxy-3-methylpentanoate + NADP+ <=> (R)-3-Hydroxy-3-methyl-2-oxopentanoate + H+ + NADPH | cytoplasm | 1.1.1.86 | ERR2221167.contigs.RAST.CDS.1340 | -
(S)-2-Aceto-2-hydroxybutanoate isomerase | (S)-2-Aceto-2-hydroxybutanoate <=> (R)-3-Hydroxy-3-methyl-2-oxopentanoate | cytoplasm | 1.1.1.86, 5.4.99.3 | ERR2221167.contigs.RAST.CDS.1340 | -
dihydroxy-acid dehydratase (2,3-dihydroxy-3-methylbutanoate) | (R)-2,3-Dihydroxy-3-methylbutanoate => 3-methyl-2-oxobutanoate + H2O | cytoplasm | 4.2.1.9 | ERR2221167.contigs.RAST.CDS.1256 | -
3-methyl-2-oxobutanoate synthase | 3-Carboxy-3-hydroxy-4-methylpentanoate + CoA + H+ <=> 3-methyl-2-oxobutanoate + Acetyl-CoA + H2O | cytoplasm | 2.3.3.13, 4.1.3.12 | ERR2221167.contigs.RAST.CDS.1264 | -
Valine Transaminase | 2-Oxoglutarate + L-valine <=> 3-methyl-2-oxobutanoate + L-glutamate | cytoplasm | 2.6.1.42, 2.6.1.6 | ERR2221167.contigs.RAST.CDS.1991 | -
Isoleucine Transaminase | 2-Oxoglutarate + L-isoleucine <=> 3-methyl-2-oxopentanoate + L-glutamate | cytoplasm | 2.6.1.42 | ERR2221167.contigs.RAST.CDS.1991 | -
2-oxoisovalerate dehydrogenase (acylating; 3-methyl-2-oxopentanoate) | 3-methyl-2-oxopentanoate + CoA + NAD+ => 2-methylbutanoyl-CoA(4-) + CO2 + NADH | cytoplasm | 1.2.1.25 | - | -
Leucine Transaminase | 2-Oxoglutarate + L-leucine <=> 4-methyl-2-oxopentanoate + L-glutamate | cytoplasm | 2.6.1.42, 2.6.1.6, 2.6.1.67 | ERR2221167.contigs.RAST.CDS.1991 | -
2-oxoisovalerate dehydrogenase (acylating; 4-methyl-2-oxopentaoate) | 4-methyl-2-oxopentanoate + CoA + NAD+ <=> CO2 + Isovaleryl-CoA + NADH | cytoplasm | 1.2.1.25 | - | -
Dihydroxy-acid dehydratase (2,3-dihydroxy-3-methylpentanoate) | (R)-2,3-Dihydroxy-3-methylpentanoate => 3-methyl-2-oxopentanoate + H2O | cytoplasm | 4.2.1.9 | ERR2221167.contigs.RAST.CDS.1256 | -
3-isopropylmalate dehydrogenase (EC 1.1.1.85) | 3-Carboxy-2-hydroxy-4-methylpentanoate + NAD+ <=> 3-Carboxy-4-methyl-2-oxopentanoate + H+ + NADH | cytoplasm | 1.1.1.85 | ERR2221167.contigs.RAST.CDS.1343 or ERR2221167.contigs.RAST.CDS.1265 | -
3-isopropylmalate dehydratase | 3-Carboxy-2-hydroxy-4-methylpentanoate <=> 2-Isopropylmaleate + H2O | cytoplasm | 4.2.1.33 | ERR2221167.contigs.RAST.CDS.1267 or ERR2221167.contigs.RAST.CDS.1266 or (ERR2221167.contigs.RAST.CDS.1267 and ERR2221167.contigs.RAST.CDS.1266) | -
2-isopropylmalate hydratase | 2-Isopropylmaleate + H2O <=> 3-Carboxy-3-hydroxy-4-methylpentanoate | cytoplasm | 4.2.1.33 | ERR2221167.contigs.RAST.CDS.1267 or ERR2221167.contigs.RAST.CDS.1266 or (ERR2221167.contigs.RAST.CDS.1267 and ERR2221167.contigs.RAST.CDS.1266) | -
ketol-acid reductoisomerase (2,3-dihydroxy-3-methylbutanoate) | (R)-2,3-Dihydroxy-3-methylbutanoate + NADP+ <=> (S)-2-Acetolactate + H+ + NADPH | cytoplasm | 1.1.1.86 | ERR2221167.contigs.RAST.CDS.1340 | -
2-Acetolactate pyruvate-lyase (carboxylating) | (S)-2-Acetolactate + Thiamine diphosphate <=> Hydroxy ethyl Thiamin diphosphate + Pyruvate | cytoplasm | 2.2.1.6 | (ERR2221167.contigs.RAST.CDS.1339 and ERR2221167.contigs.RAST.CDS.1338) or ERR2221167.contigs.RAST.CDS.1452 | -
(S)-2-Aceto-2-hydroxybutanoate pyruvate-lyase (carboxylating) | 2-Oxobutanoate + Hydroxy ethyl Thiamin diphosphate <=> (S)-2-Aceto-2-hydroxybutanoate + Thiamine diphosphate | cytoplasm | 2.2.1.6 | ERR2221167.contigs.RAST.CDS.1338 and ERR2221167.contigs.RAST.CDS.1339 | -
pyruvatethiamin diphosphate acetaldehydetransferase | H+ + Pyruvate + Thiamine diphosphate => CO2 + Hydroxy ethyl Thiamin diphosphate | cytoplasm | 2.2.1.6 | (ERR2221167.contigs.RAST.CDS.1339 and ERR2221167.contigs.RAST.CDS.1338) or ERR2221167.contigs.RAST.CDS.1452 | -
(S)-2-Acetolactate isomerase | (S)-2-Acetolactate <=> 2-Oxo-3-hydroxyisovalerate | cytoplasm | 5.4.99.3, 1.1.1.86 | ERR2221167.contigs.RAST.CDS.1340 | -
ketol-acid reductoisomerase (2,3-dihydroxy-3-methylbutanoate) | (R)-2,3-Dihydroxy-3-methylbutanoate + NADP+ <=> 2-Oxo-3-hydroxyisovalerate + H+ + NADPH | cytoplasm | 1.1.1.86 | ERR2221167.contigs.RAST.CDS.1340 | -

Subsystem: Valine, leucine, and isoleucine metabolism